Glycerolipid metabolism - Ochrobactrum sp. EEELCW01
KEGG pathway ocl00561
Organism: Ochrobactrum sp. EEELCW01 (Prokaryotes > Bacteria > Alphaproteobacteria > Ochrobactrum)
The steps and any description are KEGG's general ones. This genome's genes are matched to them by orthology.
Only part of this genome's gene assignments is listed here.
Class: Metabolism > Lipid metabolism

## Reactions
Glycerol => sn-Glycerol 3-phosphate. ATP + Glycerol <=> ADP + sn-Glycerol 3-phosphate (R00847, EC 2.7.1.30). Catalysed by glycerol kinase: GTN27_04615, glpK (GTN27_10845).
Acyl phosphate + sn-Glycerol 3-phosphate => 1-Acyl-sn-glycerol 3-phosphate. Acyl phosphate + sn-Glycerol 3-phosphate <=> 1-Acyl-sn-glycerol 3-phosphate + Orthophosphate (R12241, EC 2.3.1.275). Catalysed by acyl phosphate:glycerol-3-phosphate acyltransferase: plsY (GTN27_17035).
Glycerone => Glycerone phosphate. Phosphoenolpyruvate + Glycerone <=> Pyruvate + Glycerone phosphate (R01012, EC 2.7.1.121). Catalysed by phosphoenolpyruvate---glycerone phosphotransferase subunit DhaK: dhaK (GTN27_13085), GTN27_14550; phosphoenolpyruvate---glycerone phosphotransferase subunit DhaL: GTN27_13090, dhaL (GTN27_14535).
D-Glyceraldehyde <=> D-Glycerate. D-Glyceraldehyde + NAD+ + H2O <=> D-Glycerate + NADH + H+ (R01752, EC 1.2.1.3). Catalysed by aldehyde dehydrogenase (NAD+): GTN27_09870, GTN27_16515, GTN27_20605.
D-Glycerate => 2-Phospho-D-glycerate. D-Glycerate + ATP <=> 2-Phospho-D-glycerate + ADP (R08572, EC 2.7.1.165). Catalysed by glycerate 2-kinase: GTN27_02060.
Glycerol <=> D-Glyceraldehyde. Glycerol + NADP+ <=> D-Glyceraldehyde + NADPH + H+ (R01041, EC 1.1.1.2). Catalysed by alcohol dehydrogenase (NADP+): GTN27_17360.
Acyl-[acyl-carrier protein] => Acyl phosphate. Acyl-[acyl-carrier protein] + Orthophosphate <=> Acyl phosphate + Acyl-carrier protein (R12240, EC 2.3.1.274). Catalysed by phosphate acyltransferase: plsX (GTN27_04080).
